A KEGG organism pathway
Organism: Escherichia coli NA114 (UPEC) (Prokaryotes > Bacteria > Enterobacteria > Escherichia) (part 2 of 9)
The steps and any description are KEGG's general ones. This genome's genes are matched to them by orthology.

Reaction sequence 7:
3) (S)-4-Amino-5-oxopentanoate <=> 5-Aminolevulinate. 5-Aminolevulinate <=> (S)-4-Amino-5-oxopentanoate (R02272, EC 5.4.3.8). Catalysed by glutamate-1-semialdehyde 2,1-aminomutase: hemL (ECNA114_0145).
4) 5-Aminolevulinate <=> Porphobilinogen. 2 5-Aminolevulinate <=> Porphobilinogen + 2 H2O (R00036, EC 4.2.1.24). Catalysed by porphobilinogen synthase: ECNA114_0346.
5) Porphobilinogen <=> Hydroxymethylbilane. 4 Porphobilinogen + H2O <=> Hydroxymethylbilane + 4 Ammonia (R00084, EC 2.5.1.61). Catalysed by hydroxymethylbilane synthase: hemD (ECNA114_3941).
6) Hydroxymethylbilane <=> Uroporphyrinogen III. Hydroxymethylbilane <=> Uroporphyrinogen III + H2O (R03165, EC 4.2.1.75). Catalysed by uroporphyrinogen-III synthase: hemX2 (ECNA114_3940).
7) Uroporphyrinogen III <=> Coproporphyrinogen III. Uroporphyrinogen III <=> Coproporphyrinogen III + 4 CO2 (R03197, EC 4.1.1.37). Catalysed by uroporphyrinogen decarboxylase: hemE (ECNA114_3426).
8) Coproporphyrinogen III <=> Protoporphyrinogen IX. Coproporphyrinogen III + Oxygen <=> Protoporphyrinogen IX + 2 CO2 + 2 H2O (R03220, EC 1.3.3.3). Catalysed by coproporphyrinogen III oxidase: hemF (ECNA114_2511). Alternatively: Coproporphyrinogen III + 2 S-Adenosyl-L-methionine <=> Protoporphyrinogen IX + 2 CO2 + 2 L-Methionine + 2 5'-Deoxyadenosine (R06895, EC 1.3.98.3). Catalysed by oxygen-independent coproporphyrinogen III oxidase: hemN (ECNA114_3967).
9) Protoporphyrinogen IX <=> Protoporphyrin. Protoporphyrinogen IX + 3 Quinone <=> Protoporphyrin + 3 Hydroquinone (R09489, EC 1.3.5.3). Catalysed by menaquinone-dependent protoporphyrinogen oxidase: hemG (ECNA114_4159).
10) Protoporphyrin <=> Heme. Protoporphyrin + Fe2+ <=> Heme + 2 H+ (R00310, EC 4.98.1.1). Catalysed by protoporphyrin/coproporphyrin ferrochelatase: hemH (ECNA114_0454).

Reaction sequence 8:
1) 5-Phospho-alpha-D-ribose 1-diphosphate <=> 1-(5-Phospho-D-ribosyl)-ATP. 1-(5-Phospho-D-ribosyl)-ATP + Diphosphate <=> ATP + 5-Phospho-alpha-D-ribose 1-diphosphate (R01071, EC 2.4.2.17). Catalysed by ATP phosphoribosyltransferase: hisG (ECNA114_0887).
2) 1-(5-Phospho-D-ribosyl)-ATP <=> Phosphoribosyl-AMP. 1-(5-Phospho-D-ribosyl)-ATP + H2O <=> Phosphoribosyl-AMP + Diphosphate (R04035, EC 3.6.1.31). Catalysed by phosphoribosyl-AMP cyclohydrolase / phosphoribosyl-ATP pyrophosphohydrolase: ECNA114_0880.
3) Phosphoribosyl-AMP <=> 5-(5-Phospho-D-ribosylaminoformimino)-1-(5-phosphoribosyl)-imidazole-4-carboxamide. Phosphoribosyl-AMP + H2O <=> 5-(5-Phospho-D-ribosylaminoformimino)-1-(5-phosphoribosyl)-imidazole-4-carboxamide (R04037, EC 3.5.4.19). Catalysed by phosphoribosyl-AMP cyclohydrolase / phosphoribosyl-ATP pyrophosphohydrolase: ECNA114_0880.
4) 5-(5-Phospho-D-ribosylaminoformimino)-1-(5-phosphoribosyl)-imidazole-4-carboxamide <=> N-(5'-Phospho-D-1'-ribulosylformimino)-5-amino-1-(5''-phospho-D-ribosyl)-4-imidazolecarboxamide (R04640, EC 5.3.1.16). Catalysed by phosphoribosylformimino-5-aminoimidazole carboxamide ribotide isomerase: hisA (ECNA114_0882).
5) N-(5'-Phospho-D-1'-ribulosylformimino)-5-amino-1-(5''-phospho-D-ribosyl)-4-imidazolecarboxamide <=> D-erythro-1-(Imidazol-4-yl)glycerol 3-phosphate. N-(5'-Phospho-D-1'-ribulosylformimino)-5-amino-1-(5''-phospho-D-ribosyl)-4-imidazolecarboxamide + L-Glutamine <=> D-erythro-1-(Imidazol-4-yl)glycerol 3-phosphate + 1-(5'-Phosphoribosyl)-5-amino-4-imidazolecarboxamide + L-Glutamate (R04558, EC 4.3.2.10). Catalysed by imidazole glycerol-phosphate synthase subunit HisF: hisF (ECNA114_0881); imidazole glycerol-phosphate synthase subunit HisH: hisH (ECNA114_0883).
6) D-erythro-1-(Imidazol-4-yl)glycerol 3-phosphate <=> 3-(Imidazol-4-yl)-2-oxopropyl phosphate. D-erythro-1-(Imidazol-4-yl)glycerol 3-phosphate <=> 3-(Imidazol-4-yl)-2-oxopropyl phosphate + H2O (R03457, EC 4.2.1.19). Catalysed by imidazoleglycerol-phosphate dehydratase / histidinol-phosphatase: hisB (ECNA114_0884).
7) 3-(Imidazol-4-yl)-2-oxopropyl phosphate <=> L-Histidinol phosphate. L-Histidinol phosphate + 2-Oxoglutarate <=> 3-(Imidazol-4-yl)-2-oxopropyl phosphate + L-Glutamate (R03243, EC 2.6.1.9). Catalysed by histidinol-phosphate aminotransferase: hisC (ECNA114_0885).
8) L-Histidinol phosphate <=> L-Histidinol. L-Histidinol phosphate + H2O <=> L-Histidinol + Orthophosphate (R03013, EC 3.1.3.15). Catalysed by imidazoleglycerol-phosphate dehydratase / histidinol-phosphatase: hisB.
9) L-Histidinol <=> L-Histidinal. L-Histidinol + NAD+ <=> L-Histidinal + NADH + H+ (R03012, EC 1.1.1.23). Catalysed by histidinol dehydrogenase: hisD (ECNA114_0886).
10) L-Histidinal <=> L-Histidine. L-Histidinal + H2O + NAD+ <=> L-Histidine + NADH + H+ (R01163, EC 1.1.1.23). Catalysed by histidinol dehydrogenase: hisD.

Reaction sequence 9:
1) UDP-N-acetyl-alpha-D-glucosamine <=> UDP-3-O-(3-hydroxytetradecanoyl)-N-acetylglucosamine. (3R)-3-Hydroxytetradecanoyl-[acyl-carrier protein] + UDP-N-acetyl-alpha-D-glucosamine <=> Acyl-carrier protein + UDP-3-O-(3-hydroxytetradecanoyl)-N-acetylglucosamine (R04567, EC 2.3.1.129). Catalysed by UDP-N-acetylglucosamine acyltransferase: ECNA114_0171.
2) UDP-3-O-(3-hydroxytetradecanoyl)-N-acetylglucosamine <=> UDP-3-O-(3-hydroxytetradecanoyl)-D-glucosamine. UDP-3-O-(3-hydroxytetradecanoyl)-N-acetylglucosamine + H2O <=> UDP-3-O-(3-hydroxytetradecanoyl)-D-glucosamine + Acetate (R04587, EC 3.5.1.108). Catalysed by UDP-3-O-[3-hydroxymyristoyl] N-acetylglucosamine deacetylase: lpxC (ECNA114_0089).
3) UDP-3-O-(3-hydroxytetradecanoyl)-D-glucosamine <=> UDP-2,3-bis(3-hydroxytetradecanoyl)glucosamine. UDP-3-O-(3-hydroxytetradecanoyl)-D-glucosamine + (3R)-3-Hydroxytetradecanoyl-[acyl-carrier protein] <=> UDP-2,3-bis(3-hydroxytetradecanoyl)glucosamine + Acyl-carrier protein (R04550, EC 2.3.1.191). Catalysed by UDP-3-O-[3-hydroxymyristoyl] glucosamine N-acyltransferase: lpxD (ECNA114_0169).
4) UDP-2,3-bis(3-hydroxytetradecanoyl)glucosamine <=> Lipid X. UDP-2,3-bis(3-hydroxytetradecanoyl)glucosamine + H2O <=> UMP + Lipid X (R04549, EC 3.6.1.54). Catalysed by UDP-2,3-diacylglucosamine hydrolase: ybbF (ECNA114_1432).
5) UDP-2,3-bis(3-hydroxytetradecanoyl)glucosamine + Lipid X <=> Lipid A disaccharide. UDP-2,3-bis(3-hydroxytetradecanoyl)glucosamine + Lipid X <=> UDP + Lipid A disaccharide (R04606, EC 2.4.1.182). Catalysed by lipid-A-disaccharide synthase: lpxB (ECNA114_0172).
6) Lipid A disaccharide <=> 2,3,2'3'-Tetrakis(3-hydroxytetradecanoyl)-D-glucosaminyl-1,6-beta-D-glucosamine 1,4'-bisphosphate. ATP + Lipid A disaccharide <=> ADP + 2,3,2'3'-Tetrakis(3-hydroxytetradecanoyl)-D-glucosaminyl-1,6-beta-D-glucosamine 1,4'-bisphosphate (R04657, EC 2.7.1.130). Catalysed by tetraacyldisaccharide 4'-kinase: lpxK (ECNA114_1001).
7) 2,3,2'3'-Tetrakis(3-hydroxytetradecanoyl)-D-glucosaminyl-1,6-beta-D-glucosamine 1,4'-bisphosphate <=> 3-Deoxy-D-manno-octulosonyl-lipid IV(A). 2,3,2'3'-Tetrakis(3-hydroxytetradecanoyl)-D-glucosaminyl-1,6-beta-D-glucosamine 1,4'-bisphosphate + CMP-3-deoxy-D-manno-octulosonate <=> 3-Deoxy-D-manno-octulosonyl-lipid IV(A) + CMP (R04658, EC 2.4.99.12). Catalysed by 3-deoxy-D-manno-octulosonic-acid transferase: kdtA (ECNA114_3778).
8) 3-Deoxy-D-manno-octulosonyl-lipid IV(A) <=> KDO2-lipid IVA. 3-Deoxy-D-manno-octulosonyl-lipid IV(A) + CMP-3-deoxy-D-manno-octulosonate <=> KDO2-lipid IVA + CMP (R05074, EC 2.4.99.13). Catalysed by 3-deoxy-D-manno-octulosonic-acid transferase: kdtA.
9) KDO2-lipid IVA <=> Lauroyl-KDO2-lipid IV(A). Dodecanoyl-[acyl-carrier protein] + KDO2-lipid IVA <=> Lauroyl-KDO2-lipid IV(A) + Acyl-carrier protein (R05146, EC 2.3.1.241). Catalysed by Kdo2-lipid IVA lauroyltransferase/acyltransferase: htrB (ECNA114_1111).
10) Lauroyl-KDO2-lipid IV(A) <=> KDO2-lipid A. Tetradecanoyl-[acp] + Lauroyl-KDO2-lipid IV(A) <=> KDO2-lipid A + Acyl-carrier protein (R05075, EC 2.3.1.243). Catalysed by lauroyl-Kdo2-lipid IVA myristoyltransferase: msbB (ECNA114_1903).

Reaction sequence 10:
1) alpha-D-Glucose <=> alpha-D-Glucose 6-phosphate. ATP + alpha-D-Glucose <=> ADP + alpha-D-Glucose 6-phosphate (R01786, EC 2.7.1.2). Catalysed by glucokinase: glk (ECNA114_2470).
2) alpha-D-Glucose 6-phosphate <=> D-Fructose 6-phosphate. Reaction R13199 (pgi), as in step 9 of reaction sequence 5.
3) D-Fructose 6-phosphate <=> D-Fructose 1,6-bisphosphate. ATP + D-Fructose 6-phosphate <=> ADP + D-Fructose 1,6-bisphosphate (R00756, EC 2.7.1.11). Catalysed by 6-phosphofructokinase 1: pfkA (ECNA114_4055); 6-phosphofructokinase 2: pfkB (ECNA114_1769).
4) D-Fructose 1,6-bisphosphate <=> Glycerone phosphate + D-Glyceraldehyde 3-phosphate (R01068, EC 4.1.2.13). Catalysed by fructose-bisphosphate aldolase, class II: fba (ECNA114_2965), ECNA114_3802, ECNA114_3803; fructose-bisphosphate aldolase, class I: ECNA114_2188.
5) Glycerone phosphate <=> D-Glyceraldehyde 3-phosphate. D-Glyceraldehyde 3-phosphate <=> Glycerone phosphate (R01015, EC 5.3.1.1). Catalysed by triosephosphate isomerase (TIM): tpiA (ECNA114_4058).
6) D-Glyceraldehyde 3-phosphate <=> 3-Phospho-D-glyceroyl phosphate. D-Glyceraldehyde 3-phosphate + Orthophosphate + NAD+ <=> 3-Phospho-D-glyceroyl phosphate + NADH + H+ (R01061, EC 1.2.1.12). Catalysed by glyceraldehyde 3-phosphate dehydrogenase (phosphorylating): ECNA114_1557, gapA (ECNA114_1825).
7) 3-Phospho-D-glyceroyl phosphate <=> 3-Phospho-D-glycerate. ATP + 3-Phospho-D-glycerate <=> ADP + 3-Phospho-D-glyceroyl phosphate (R01512, EC 2.7.2.3). Catalysed by phosphoglycerate kinase: pgk (ECNA114_2966).
8) 3-Phospho-D-glycerate <=> 2-Phospho-D-glycerate. 2-Phospho-D-glycerate <=> 3-Phospho-D-glycerate (R01518, EC 5.4.2.11, 5.4.2.12). Catalysed by 2,3-bisphosphoglycerate-dependent phosphoglycerate mutase: gpmA (ECNA114_0685); 2,3-bisphosphoglycerate-independent phosphoglycerate mutase: gpmI (ECNA114_3766); 2,3-bisphosphoglycerate-dependent phosphoglycerate mutase: gpmB (ECNA114_4638).
9) 2-Phospho-D-glycerate <=> Phosphoenolpyruvate. 2-Phospho-D-glycerate <=> Phosphoenolpyruvate + H2O (R00658, EC 4.2.1.11). Catalysed by enolase 1/2/3: eno (ECNA114_2816).
10) Phosphoenolpyruvate <=> Pyruvate. ATP + Pyruvate <=> ADP + Phosphoenolpyruvate (R00200, EC 2.7.1.40). Catalysed by pyruvate kinase: pykF (ECNA114_1723), ECNA114_1902.

Reaction sequence 11:
1) L-Aspartate <=> 4-Phospho-L-aspartate. ATP + L-Aspartate <=> ADP + 4-Phospho-L-aspartate (R00480, EC 2.7.2.4). Catalysed by aspartate kinase: lysC (ECNA114_4180); bifunctional aspartokinase / homoserine dehydrogenase 1: thrA (ECNA114_4646); bifunctional aspartokinase / homoserine dehydrogenase 2: metL (ECNA114_4079).
2) 4-Phospho-L-aspartate <=> L-Aspartate 4-semialdehyde. L-Aspartate 4-semialdehyde + Orthophosphate + NADP+ <=> 4-Phospho-L-aspartate + NADPH + H+ (R02291, EC 1.2.1.11). Catalysed by aspartate-semialdehyde dehydrogenase: asd (ECNA114_3543).
3) L-Aspartate 4-semialdehyde <=> (2S,4S)-4-Hydroxy-2,3,4,5-tetrahydrodipicolinate. L-Aspartate 4-semialdehyde + Pyruvate <=> (2S,4S)-4-Hydroxy-2,3,4,5-tetrahydrodipicolinate + H2O (R10147, EC 4.3.3.7). Catalysed by 4-hydroxy-tetrahydrodipicolinate synthase: ECNA114_0055, ECNA114_0614, dapA (ECNA114_2563).
4) (2S,4S)-4-Hydroxy-2,3,4,5-tetrahydrodipicolinate <=> 2,3,4,5-Tetrahydrodipicolinate. 2,3,4,5-Tetrahydrodipicolinate + NAD+ + H2O <=> (2S,4S)-4-Hydroxy-2,3,4,5-tetrahydrodipicolinate + NADH + H+ (R04198, EC 1.17.1.8). Catalysed by 4-hydroxy-tetrahydrodipicolinate reductase: dapB (ECNA114_0016). Alternatively: 2,3,4,5-Tetrahydrodipicolinate + NADP+ + H2O <=> (2S,4S)-4-Hydroxy-2,3,4,5-tetrahydrodipicolinate + NADPH + H+ (R04199, EC 1.17.1.8). Catalysed by 4-hydroxy-tetrahydrodipicolinate reductase: dapB.
5) 2,3,4,5-Tetrahydrodipicolinate <=> N-Succinyl-2-L-amino-6-oxoheptanedioate. Succinyl-CoA + 2,3,4,5-Tetrahydrodipicolinate + H2O <=> CoA + N-Succinyl-2-L-amino-6-oxoheptanedioate (R04365, EC 2.3.1.117). Catalysed by 2,3,4,5-tetrahydropyridine-2,6-dicarboxylate N-succinyltransferase: dapD (ECNA114_0155).
6) N-Succinyl-2-L-amino-6-oxoheptanedioate <=> N-Succinyl-LL-2,6-diaminoheptanedioate. N-Succinyl-LL-2,6-diaminoheptanedioate + 2-Oxoglutarate <=> N-Succinyl-2-L-amino-6-oxoheptanedioate + L-Glutamate (R04475, EC 2.6.1.17). Catalysed by acetylornithine/N-succinyldiaminopimelate aminotransferase: argD1 (ECNA114_3462).
7) N-Succinyl-LL-2,6-diaminoheptanedioate <=> LL-2,6-Diaminoheptanedioate. N-Succinyl-LL-2,6-diaminoheptanedioate + H2O <=> Succinate + LL-2,6-Diaminoheptanedioate (R02734, EC 3.5.1.18). Catalysed by succinyl-diaminopimelate desuccinylase: dapE (ECNA114_2556).
8) LL-2,6-Diaminoheptanedioate <=> meso-2,6-Diaminoheptanedioate (R02735, EC 5.1.1.7). Catalysed by diaminopimelate epimerase: dapF (ECNA114_3946).
9) meso-2,6-Diaminoheptanedioate <=> L-Lysine. meso-2,6-Diaminoheptanedioate <=> L-Lysine + CO2 (R00451, EC 4.1.1.20). Catalysed by diaminopimelate decarboxylase: lysA (ECNA114_2898).

Reaction sequence 12 (genes listed for only part of it):
1) L-Aspartate <=> 4-Phospho-L-aspartate. Reaction R00480 (lysC, thrA, metL), as in step 1 of reaction sequence 11.
2) 4-Phospho-L-aspartate <=> L-Aspartate 4-semialdehyde. Reaction R02291 (asd), as in step 2 of reaction sequence 11.
3) L-Aspartate 4-semialdehyde <=> L-Homoserine. L-Homoserine + NAD+ <=> L-Aspartate 4-semialdehyde + NADH + H+ (R01773, EC 1.1.1.3). Catalysed by bifunctional aspartokinase / homoserine dehydrogenase 1: thrA; bifunctional aspartokinase / homoserine dehydrogenase 2: metL. Alternatively: L-Homoserine + NADP+ <=> L-Aspartate 4-semialdehyde + NADPH + H+ (R01775, EC 1.1.1.3). Catalysed by bifunctional aspartokinase / homoserine dehydrogenase 1: thrA; bifunctional aspartokinase / homoserine dehydrogenase 2: metL.
4) L-Homoserine <=> O-Succinyl-L-homoserine. Succinyl-CoA + L-Homoserine <=> CoA + O-Succinyl-L-homoserine (R01777, EC 2.3.1.46). Catalysed by homoserine O-succinyltransferase/O-acetyltransferase: metA (ECNA114_4162).
5) O-Succinyl-L-homoserine <=> L-Cystathionine. O-Succinyl-L-homoserine + L-Cysteine <=> L-Cystathionine + Succinate (R03260, EC 2.5.1.48). Catalysed by cystathionine gamma-synthase: metB (ECNA114_4078).
6) From the product of step 3: L-Homoserine <=> O-Phospho-L-homoserine. ATP + L-Homoserine <=> ADP + O-Phospho-L-homoserine (R01771, EC 2.7.1.39). Catalysed by homoserine kinase: thrB (ECNA114_4647).
7) O-Phospho-L-homoserine <=> L-Cystathionine. Reaction R13363. No gene is listed for this step.
8) L-Cystathionine <=> L-Homocysteine. L-Cystathionine + H2O <=> L-Homocysteine + Ammonia + Pyruvate (R01286, EC 4.4.1.13). Catalysed by cysteine-S-conjugate beta-lyase: metC (ECNA114_3089); cysteine-S-conjugate beta-lyase: ECNA114_1669.
9) L-Homocysteine <=> L-Methionine. 5-Methyltetrahydrofolate + L-Homocysteine <=> Tetrahydrofolate + L-Methionine (R00946, EC 2.1.1.13). Catalysed by 5-methyltetrahydrofolate--homocysteine methyltransferase: metH (ECNA114_4168). Alternatively: 5-Methyltetrahydropteroyltri-L-glutamate + L-Homocysteine <=> Tetrahydropteroyltri-L-glutamate + L-Methionine (R04405, EC 2.1.1.14). Catalysed by 5-methyltetrahydropteroyltriglutamate--homocysteine methyltransferase: metE (ECNA114_4121).

Reaction sequence 13:
1) Malonyl-[acyl-carrier protein] <=> Malonyl-[acp] methyl ester. S-Adenosyl-L-methionine + Malonyl-[acyl-carrier protein] <=> S-Adenosyl-L-homocysteine + Malonyl-[acp] methyl ester (R09543, EC 2.1.1.197). Catalysed by malonyl-CoA O-methyltransferase: bioC (ECNA114_0709).
2) Malonyl-[acp] methyl ester <=> 3-Ketoglutaryl-[acp] methyl ester. Malonyl-[acp] methyl ester + Malonyl-[acyl-carrier protein] <=> 3-Ketoglutaryl-[acp] methyl ester + CO2 + Acyl-carrier protein (R10115, EC 2.3.1.179, 2.3.1.41). Catalysed by 3-oxoacyl-[acyl-carrier-protein] synthase I: fabB; 3-oxoacyl-[acyl-carrier-protein] synthase II: fabF.
3) 3-Ketoglutaryl-[acp] methyl ester <=> 3-Hydroxyglutaryl-[acp] methyl ester. 3-Ketoglutaryl-[acp] methyl ester + NADPH + H+ <=> 3-Hydroxyglutaryl-[acp] methyl ester + NADP+ (R10116, EC 1.1.1.100). Catalysed by 3-oxoacyl-[acyl-carrier protein] reductase: fabG.
4) 3-Hydroxyglutaryl-[acp] methyl ester <=> Enoylglutaryl-[acp] methyl ester. 3-Hydroxyglutaryl-[acp] methyl ester <=> Enoylglutaryl-[acp] methyl ester + H2O (R10117, EC 4.2.1.59). Catalysed by 3-hydroxyacyl-[acyl-carrier-protein] dehydratase: fabZ.
5) Enoylglutaryl-[acp] methyl ester <=> Glutaryl-[acp] methyl ester. Enoylglutaryl-[acp] methyl ester + NADPH + H+ <=> Glutaryl-[acp] methyl ester + NADP+ (R10118, EC 1.3.1.10). Catalysed by enoyl-[acyl-carrier protein] reductase I: fabI.
6) Glutaryl-[acp] methyl ester <=> 3-Ketopimeloyl-[acp] methyl ester. Glutaryl-[acp] methyl ester + Malonyl-[acyl-carrier protein] <=> 3-Ketopimeloyl-[acp] methyl ester + CO2 + Acyl-carrier protein (R10119, EC 2.3.1.179, 2.3.1.41). Catalysed by 3-oxoacyl-[acyl-carrier-protein] synthase I: fabB; 3-oxoacyl-[acyl-carrier-protein] synthase II: fabF.
7) 3-Ketopimeloyl-[acp] methyl ester <=> 3-Hydroxypimeloyl-[acp] methyl ester. 3-Ketopimeloyl-[acp] methyl ester + NADPH + H+ <=> 3-Hydroxypimeloyl-[acp] methyl ester + NADP+ (R10120, EC 1.1.1.100). Catalysed by 3-oxoacyl-[acyl-carrier protein] reductase: fabG.
8) 3-Hydroxypimeloyl-[acp] methyl ester <=> Enoylpimeloyl-[acp] methyl ester. 3-Hydroxypimeloyl-[acp] methyl ester <=> Enoylpimeloyl-[acp] methyl ester + H2O (R10121, EC 4.2.1.59). Catalysed by 3-hydroxyacyl-[acyl-carrier-protein] dehydratase: fabZ.
9) Enoylpimeloyl-[acp] methyl ester <=> Pimeloyl-[acyl-carrier protein] methyl ester. Enoylpimeloyl-[acp] methyl ester + NADPH + H+ <=> Pimeloyl-[acyl-carrier protein] methyl ester + NADP+ (R10122, EC 1.3.1.10). Catalysed by enoyl-[acyl-carrier protein] reductase I: fabI.
10) Pimeloyl-[acyl-carrier protein] methyl ester <=> Pimeloyl-[acyl-carrier protein]. Pimeloyl-[acyl-carrier protein] methyl ester + H2O <=> Pimeloyl-[acyl-carrier protein] + Methanol (R09725, EC 3.1.1.85). Catalysed by pimeloyl-[acyl-carrier protein] methyl ester esterase: bioH (ECNA114_3520).

Reaction sequence 14:
1) GTP <=> 2,5-Diamino-6-(5-phospho-D-ribosylamino)pyrimidin-4(3H)-one. GTP + 4 H2O <=> Formate + 2,5-Diamino-6-(5-phospho-D-ribosylamino)pyrimidin-4(3H)-one + 2 Orthophosphate (R00425, EC 3.5.4.25). Catalysed by GTP cyclohydrolase II: ribA (ECNA114_1468).
2) 2,5-Diamino-6-(5-phospho-D-ribosylamino)pyrimidin-4(3H)-one <=> 5-Amino-6-(5'-phosphoribosylamino)uracil. 2,5-Diamino-6-(5-phospho-D-ribosylamino)pyrimidin-4(3H)-one + H2O <=> 5-Amino-6-(5'-phosphoribosylamino)uracil + Ammonia (R03459, EC 3.5.4.26). Catalysed by diaminohydroxyphosphoribosylaminopyrimidine deaminase / 5-amino-6-(5-phosphoribosylamino)uracil reductase: ribD (ECNA114_0391).
3) 5-Amino-6-(5'-phosphoribosylamino)uracil <=> 5-Amino-6-(5'-phospho-D-ribitylamino)uracil. 5-Amino-6-(5'-phospho-D-ribitylamino)uracil + NADP+ <=> 5-Amino-6-(5'-phosphoribosylamino)uracil + NADPH + H+ (R03458, EC 1.1.1.193). Catalysed by diaminohydroxyphosphoribosylaminopyrimidine deaminase / 5-amino-6-(5-phosphoribosylamino)uracil reductase: ribD.
4) 5-Amino-6-(5'-phospho-D-ribitylamino)uracil <=> 5-Amino-6-(1-D-ribitylamino)uracil. 5-Amino-6-(5'-phospho-D-ribitylamino)uracil + H2O <=> 5-Amino-6-(1-D-ribitylamino)uracil + Orthophosphate (R07280, EC 3.1.3.104). Catalysed by FMN hydrolase / 5-amino-6-(5-phospho-D-ribitylamino)uracil phosphatase: ybjI (ECNA114_0786); FMN hydrolase / 5-amino-6-(5-phospho-D-ribitylamino)uracil phosphatase: ECNA114_3949.
5) New starting compound: D-Ribulose 5-phosphate <=> L-3,4-Dihydroxybutan-2-one 4-phosphate. D-Ribulose 5-phosphate <=> L-3,4-Dihydroxybutan-2-one 4-phosphate + Formate (R07281, EC 4.1.99.12). Catalysed by 3,4-dihydroxy 2-butanone 4-phosphate synthase: ribH1 (ECNA114_3140).
6) 5-Amino-6-(1-D-ribitylamino)uracil + L-3,4-Dihydroxybutan-2-one 4-phosphate <=> 6,7-Dimethyl-8-(D-ribityl)lumazine. 5-Amino-6-(1-D-ribitylamino)uracil + L-3,4-Dihydroxybutan-2-one 4-phosphate <=> 6,7-Dimethyl-8-(D-ribityl)lumazine + 2 H2O + Orthophosphate (R04457, EC 2.5.1.78). Catalysed by 6,7-dimethyl-8-ribityllumazine synthase: ribH (ECNA114_0392).
7) 6,7-Dimethyl-8-(D-ribityl)lumazine <=> Riboflavin. 2 6,7-Dimethyl-8-(D-ribityl)lumazine <=> Riboflavin + 5-Amino-6-(1-D-ribitylamino)uracil (R00066, EC 2.5.1.9). Catalysed by riboflavin synthase: ECNA114_1710.
8) Riboflavin <=> FMN. ATP + Riboflavin <=> ADP + FMN (R00549, EC 2.7.1.26). Catalysed by riboflavin kinase / FMN adenylyltransferase: ECNA114_0009.
9) FMN <=> FAD. ATP + FMN <=> Diphosphate + FAD (R00161, EC 2.7.7.2). Catalysed by riboflavin kinase / FMN adenylyltransferase: ECNA114_0009.

Reaction sequence 15:
1) Chorismate <=> Isochorismate (R01717, EC 5.4.4.2). Catalysed by isochorismate synthase: entC (ECNA114_0536); menaquinone-specific isochorismate synthase: menF (ECNA114_2359).
2) Isochorismate <=> 2-Succinyl-5-enolpyruvyl-6-hydroxy-3-cyclohexene-1-carboxylate. Isochorismate + 2-Oxoglutarate <=> 2-Succinyl-5-enolpyruvyl-6-hydroxy-3-cyclohexene-1-carboxylate + CO2 (R08165, EC 2.2.1.9). Catalysed by 2-succinyl-5-enolpyruvyl-6-hydroxy-3-cyclohexene-1-carboxylate synthase: menD (ECNA114_2358).
3) 2-Succinyl-5-enolpyruvyl-6-hydroxy-3-cyclohexene-1-carboxylate <=> (1R,6R)-6-Hydroxy-2-succinylcyclohexa-2,4-diene-1-carboxylate. 2-Succinyl-5-enolpyruvyl-6-hydroxy-3-cyclohexene-1-carboxylate <=> (1R,6R)-6-Hydroxy-2-succinylcyclohexa-2,4-diene-1-carboxylate + Pyruvate (R08166, EC 4.2.99.20). Catalysed by 2-succinyl-6-hydroxy-2,4-cyclohexadiene-1-carboxylate synthase: yfbB (ECNA114_2357).
4) (1R,6R)-6-Hydroxy-2-succinylcyclohexa-2,4-diene-1-carboxylate <=> 2-Succinylbenzoate. 2-Succinylbenzoate + H2O <=> (1R,6R)-6-Hydroxy-2-succinylcyclohexa-2,4-diene-1-carboxylate (R04031, EC 4.2.1.113). Catalysed by o-succinylbenzoate synthase: menC (ECNA114_2355).
5) 2-Succinylbenzoate <=> 2-Succinylbenzoyl-CoA. ATP + 2-Succinylbenzoate + CoA <=> AMP + Diphosphate + 2-Succinylbenzoyl-CoA (R04030, EC 6.2.1.26). Catalysed by o-succinylbenzoate---CoA ligase: menE (ECNA114_2354).
6) 2-Succinylbenzoyl-CoA <=> 1,4-Dihydroxy-2-naphthoyl-CoA. 2-Succinylbenzoyl-CoA <=> 1,4-Dihydroxy-2-naphthoyl-CoA + H2O (R07263, EC 4.1.3.36). Catalysed by naphthoate synthase: menB (ECNA114_2356).
7) 1,4-Dihydroxy-2-naphthoyl-CoA <=> 1,4-Dihydroxy-2-naphthoate. 1,4-Dihydroxy-2-naphthoyl-CoA + H2O <=> 1,4-Dihydroxy-2-naphthoate + CoA (R07262, EC 3.1.2.28). Catalysed by 1,4-dihydroxy-2-naphthoyl-CoA hydrolase: ydiI (ECNA114_1733).
8) 1,4-Dihydroxy-2-naphthoate + all-trans-Polyprenyl diphosphate <=> Demethylmenaquinol. all-trans-Polyprenyl diphosphate + 1,4-Dihydroxy-2-naphthoate <=> Demethylmenaquinol + Diphosphate + CO2 (R10757, EC 2.5.1.74). Catalysed by 1,4-dihydroxy-2-naphthoate polyprenyltransferase: menA (ECNA114_4069).
9) Demethylmenaquinol <=> Menaquinol. Demethylmenaquinol + S-Adenosyl-L-methionine <=> Menaquinol + S-Adenosyl-L-homocysteine (R09736, EC 2.1.1.163). Catalysed by demethylmenaquinone methyltransferase / 2-methoxy-6-polyprenyl-1,4-benzoquinol methylase: ubiE (ECNA114_4144).

Reaction sequence 16:
1) Chorismate <=> 4-Hydroxybenzoate. 4-Hydroxybenzoate + Pyruvate <=> Chorismate (R01302, EC 4.1.3.40). Catalysed by chorismate lyase: ubiC (ECNA114_4196).
2) 4-Hydroxybenzoate + all-trans-Polyprenyl diphosphate <=> 4-Hydroxy-3-polyprenylbenzoate. all-trans-Polyprenyl diphosphate + 4-Hydroxybenzoate <=> 4-Hydroxy-3-polyprenylbenzoate + Diphosphate (R05000, EC 2.5.1.39). Catalysed by 4-hydroxybenzoate polyprenyltransferase: ubiA (ECNA114_4197).
3) 4-Hydroxy-3-polyprenylbenzoate <=> 2-Polyprenylphenol. 2-Polyprenylphenol + CO2 <=> 4-Hydroxy-3-polyprenylbenzoate (R04985, EC 4.1.1.98). Catalysed by 4-hydroxy-3-polyprenylbenzoate decarboxylase: ubiD (ECNA114_4152); flavin prenyltransferase: ubiX (ECNA114_2401).
4) 2-Polyprenylphenol <=> 2-Polyprenyl-6-hydroxyphenol. 2-Polyprenylphenol + NADPH + H+ + Oxygen <=> 2-Polyprenyl-6-hydroxyphenol + NADP+ + H2O (R08768, EC 1.14.13.240). Catalysed by 2-polyprenylphenol 6-hydroxylase: visC (ECNA114_2949).
5) 2-Polyprenyl-6-hydroxyphenol <=> 2-Polyprenyl-6-methoxyphenol. 2-Polyprenyl-6-hydroxyphenol + S-Adenosyl-L-methionine <=> 2-Polyprenyl-6-methoxyphenol + S-Adenosyl-L-homocysteine (R08769, EC 2.1.1.222). Catalysed by 2-polyprenyl-6-hydroxyphenyl methylase / 3-demethylubiquinone-9 3-methyltransferase: ubiG (ECNA114_2324).
6) 2-Polyprenyl-6-methoxyphenol <=> 2-Methoxy-6-all-trans-polyprenyl-1,4-benzoquinol. 2-Polyprenyl-6-methoxyphenol + Oxygen <=> 2-Methoxy-6-all-trans-polyprenyl-1,4-benzoquinol + H2O (R12658, EC 1.14.13.-). Catalysed by 2-octaprenyl-6-methoxyphenol hydroxylase: ubiH (ECNA114_2950).
7) 2-Methoxy-6-all-trans-polyprenyl-1,4-benzoquinol <=> 5-Methoxy-2-methyl-3-(all-trans-polyprenyl)benzene-1,4-diol. S-Adenosyl-L-methionine + 2-Methoxy-6-all-trans-polyprenyl-1,4-benzoquinol <=> S-Adenosyl-L-homocysteine + 5-Methoxy-2-methyl-3-(all-trans-polyprenyl)benzene-1,4-diol (R09737, EC 2.1.1.201). Catalysed by demethylmenaquinone methyltransferase / 2-methoxy-6-polyprenyl-1,4-benzoquinol methylase: ubiE.
8) 5-Methoxy-2-methyl-3-(all-trans-polyprenyl)benzene-1,4-diol <=> 3-Demethylubiquinol. 5-Methoxy-2-methyl-3-(all-trans-polyprenyl)benzene-1,4-diol + Reduced acceptor + Oxygen <=> 3-Demethylubiquinol + Acceptor + H2O (R12067, EC 1.14.99.60). Catalysed by 3-demethoxyubiquinol 3-hydroxylase: ubiF (ECNA114_0601).
9) 3-Demethylubiquinol <=> Ubiquinol. S-Adenosyl-L-methionine + 3-Demethylubiquinol <=> S-Adenosyl-L-homocysteine + Ubiquinol (R12657, EC 2.1.1.64). Catalysed by 2-polyprenyl-6-hydroxyphenyl methylase / 3-demethylubiquinone-9 3-methyltransferase: ubiG.

Reaction sequence 17:
1) D-Glyceraldehyde 3-phosphate + Pyruvate <=> 1-Deoxy-D-xylulose 5-phosphate. Pyruvate + D-Glyceraldehyde 3-phosphate <=> 1-Deoxy-D-xylulose 5-phosphate + CO2 (R05636, EC 2.2.1.7). Catalysed by 1-deoxy-D-xylulose-5-phosphate synthase: dxs (ECNA114_0397).
2) 1-Deoxy-D-xylulose 5-phosphate <=> 2-C-Methyl-D-erythritol 4-phosphate. 2-C-Methyl-D-erythritol 4-phosphate + NADP+ <=> 1-Deoxy-D-xylulose 5-phosphate + NADPH + H+ (R05688, EC 1.1.1.267). Catalysed by 1-deoxy-D-xylulose-5-phosphate reductoisomerase: ECNA114_0162.
3) 2-C-Methyl-D-erythritol 4-phosphate <=> 4-(Cytidine 5'-diphospho)-2-C-methyl-D-erythritol. 2-C-Methyl-D-erythritol 4-phosphate + CTP <=> 4-(Cytidine 5'-diphospho)-2-C-methyl-D-erythritol + Diphosphate (R05633, EC 2.7.7.60). Catalysed by 2-C-methyl-D-erythritol 4-phosphate cytidylyltransferase: ygbP (ECNA114_2785).
4) 4-(Cytidine 5'-diphospho)-2-C-methyl-D-erythritol <=> 2-Phospho-4-(cytidine 5'-diphospho)-2-C-methyl-D-erythritol. 4-(Cytidine 5'-diphospho)-2-C-methyl-D-erythritol + ATP <=> 2-Phospho-4-(cytidine 5'-diphospho)-2-C-methyl-D-erythritol + ADP (R05634, EC 2.7.1.148). Catalysed by 4-diphosphocytidyl-2-C-methyl-D-erythritol kinase: ECNA114_1373.
5) 2-Phospho-4-(cytidine 5'-diphospho)-2-C-methyl-D-erythritol <=> 2-C-Methyl-D-erythritol 2,4-cyclodiphosphate. 2-Phospho-4-(cytidine 5'-diphospho)-2-C-methyl-D-erythritol <=> 2-C-Methyl-D-erythritol 2,4-cyclodiphosphate + CMP (R05637, EC 4.6.1.12). Catalysed by 2-C-methyl-D-erythritol 2,4-cyclodiphosphate synthase: ygbB (ECNA114_2784).
6) 2-C-Methyl-D-erythritol 2,4-cyclodiphosphate <=> 1-Hydroxy-2-methyl-2-butenyl 4-diphosphate. 2-C-Methyl-D-erythritol 2,4-cyclodiphosphate + 2 Reduced ferredoxin <=> 1-Hydroxy-2-methyl-2-butenyl 4-diphosphate + H2O + 2 Oxidized ferredoxin (R08689, EC 1.17.7.1). Catalysed by (E)-4-hydroxy-3-methylbut-2-enyl-diphosphate synthase: gcpE (ECNA114_2593). Alternatively: 1-Hydroxy-2-methyl-2-butenyl 4-diphosphate + H2O + Oxidized flavodoxin <=> 2-C-Methyl-D-erythritol 2,4-cyclodiphosphate + Reduced flavodoxin (R10859, EC 1.17.7.3). Catalysed by (E)-4-hydroxy-3-methylbut-2-enyl-diphosphate synthase: gcpE.
7) 1-Hydroxy-2-methyl-2-butenyl 4-diphosphate <=> Isopentenyl diphosphate. 1-Hydroxy-2-methyl-2-butenyl 4-diphosphate + 2 Reduced ferredoxin + 2 H+ <=> Isopentenyl diphosphate + 2 Oxidized ferredoxin + H2O (R05884, EC 1.17.7.4). Catalysed by 4-hydroxy-3-methylbut-2-en-1-yl diphosphate reductase: ECNA114_0013.
8) Isopentenyl diphosphate <=> Dimethylallyl diphosphate (R01123, EC 5.3.3.2). Catalysed by isopentenyl-diphosphate Delta-isomerase: ECNA114_2930.

Reaction sequence 18:
1) ADP <=> dADP. dADP + Thioredoxin disulfide + H2O <=> Thioredoxin + ADP (R02017, EC 1.17.4.1). Catalysed by ribonucleoside-diphosphate reductase alpha chain: nrdA (ECNA114_2327), nrdE (ECNA114_2707); ribonucleoside-diphosphate reductase beta chain: nrdB (ECNA114_2328), nrdF (ECNA114_2708).
2) dADP <=> dATP. ATP + dADP <=> ADP + dATP (R01137, EC 2.7.4.6). Catalysed by nucleoside-diphosphate kinase: ndk (ECNA114_2596).
3) New starting compound: GDP <=> dGDP. dGDP + Thioredoxin disulfide + H2O <=> GDP + Thioredoxin (R02019, EC 1.17.4.1). Catalysed by ribonucleoside-diphosphate reductase alpha chain: nrdA, nrdE; ribonucleoside-diphosphate reductase beta chain: nrdB, nrdF.
4) dGDP <=> dGTP. ATP + dGDP <=> ADP + dGTP (R01857, EC 2.7.4.6). Catalysed by nucleoside-diphosphate kinase: ndk.
5) New starting compound: CDP <=> dCDP. dCDP + Thioredoxin disulfide + H2O <=> Thioredoxin + CDP (R02024, EC 1.17.4.1). Catalysed by ribonucleoside-diphosphate reductase alpha chain: nrdA, nrdE; ribonucleoside-diphosphate reductase beta chain: nrdB, nrdF.
6) dCDP <=> dCTP. ATP + dCDP <=> ADP + dCTP (R02326, EC 2.7.4.6). Catalysed by nucleoside-diphosphate kinase: ndk.
7) New starting compound: UDP <=> dUDP. dUDP + Thioredoxin disulfide + H2O <=> Thioredoxin + UDP (R02018, EC 1.17.4.1). Catalysed by ribonucleoside-diphosphate reductase alpha chain: nrdA, nrdE; ribonucleoside-diphosphate reductase beta chain: nrdB, nrdF.
8) dUDP <=> dUTP. ATP + dUDP <=> ADP + dUTP (R02331, EC 2.7.4.6). Catalysed by nucleoside-diphosphate kinase: ndk.

Reaction sequence 19:
1) Oxaloacetate <=> Phosphoenolpyruvate. ATP + Oxaloacetate <=> ADP + Phosphoenolpyruvate + CO2 (R00341, EC 4.1.1.49). Catalysed by phosphoenolpyruvate carboxykinase (ATP): pck (ECNA114_3511).
2) Phosphoenolpyruvate <=> 2-Phospho-D-glycerate. Reaction R00658 (eno), as in step 9 of reaction sequence 10.
3) 2-Phospho-D-glycerate <=> 3-Phospho-D-glycerate. Reaction R01518 (gpmA, gpmI, gpmB), as in step 8 of reaction sequence 10.
4) 3-Phospho-D-glycerate <=> 3-Phospho-D-glyceroyl phosphate. Reaction R01512 (pgk), as in step 7 of reaction sequence 10.
5) 3-Phospho-D-glyceroyl phosphate <=> D-Glyceraldehyde 3-phosphate. Reaction R01061 (ECNA114_1557, gapA), as in step 6 of reaction sequence 10.
6) D-Glyceraldehyde 3-phosphate <=> Glycerone phosphate. Reaction R01015 (tpiA), as in step 5 of reaction sequence 10.
7) Glycerone phosphate + D-Glyceraldehyde 3-phosphate <=> D-Fructose 1,6-bisphosphate. Reaction R01068 (fba, ECNA114_3802, ECNA114_3803, ECNA114_2188), as in step 4 of reaction sequence 10.
8) D-Fructose 1,6-bisphosphate <=> D-Fructose 6-phosphate. D-Fructose 1,6-bisphosphate + H2O <=> D-Fructose 6-phosphate + Orthophosphate (R00762, EC 3.1.3.11). Catalysed by fructose-1,6-bisphosphatase II: yggF (ECNA114_2975), glpX (ECNA114_4064); fructose-1,6-bisphosphatase I: fbp (ECNA114_4453).

Reaction sequence 20:
1) L-Glutamyl-tRNA(Glu) <=> (S)-4-Amino-5-oxopentanoate. Reaction R04109 (hemA), as in step 2 of reaction sequence 7.
2) (S)-4-Amino-5-oxopentanoate <=> 5-Aminolevulinate. Reaction R02272 (hemL), as in step 3 of reaction sequence 7.
3) 5-Aminolevulinate <=> Porphobilinogen. Reaction R00036 (ECNA114_0346), as in step 4 of reaction sequence 7.

Name of this pathway: Metabolic pathways - Escherichia coli NA114 (UPEC)
KEGG pathway ena01100
